One subsystem of bin24.mdl (vicru93/Community-scale-metabolic-modelling-in-AD), a genome-scale metabolic model of an organism or community that the file does not name: 3 reactions and 4 genes.
The model file names no subsystems; reactions are grouped by the subsystem or pathway that their identifiers have in BiGG, VMH, KEGG or MetaCyc, so a group may be only a fragment of its pathway.

- L-Glutamate <=> D-Glutamate in the cytosol. glutamate racemase (EC 5.1.1.3), encoded by bin24_SPAdes_re-assembly_contigs.fa_assembly.RAST.CDS.1295 and bin24_SPAdes_re-assembly_contigs.fa_assembly.RAST.CDS.1295_mRNA.
- ATP + D-Glutamate + UDP-N-acetylmuramoyl-L-alanine => ADP + Phosphate + H+ + UDP-N-acetylmuramoyl-L-alanyl-D-glutamate in the cytosol. UDP-N-acetylmuramoyl-L-alanine:D-glutamate ligase(ADP-forming) (EC 6.3.2.9), encoded by bin24_SPAdes_re-assembly_contigs.fa_assembly.RAST.CDS.1101_mRNA and bin24_SPAdes_re-assembly_contigs.fa_assembly.RAST.CDS.1101.
- UDP-MurNAc + ATP + L-Alanine => ADP + Phosphate + H+ + UDP-N-acetylmuramoyl-L-alanine in the cytosol. UDP-N-acetylmuramate:L-alanine ligase (ADP-forming) (EC 6.3.2.8), no gene assigned.

Genes: bin24_SPAdes_re-assembly_contigs.fa_assembly.RAST.CDS.1101_mRNA, bin24_SPAdes_re-assembly_contigs.fa_assembly.RAST.CDS.1101, bin24_SPAdes_re-assembly_contigs.fa_assembly.RAST.CDS.1295, bin24_SPAdes_re-assembly_contigs.fa_assembly.RAST.CDS.1295_mRNA

Subsystem: D-Glutamine and D-glutamate metabolism